One subsystem of Plasmodium falciparum 3D7_GCF_000002765.6.seed (wupeng1998/PEAR), a genome-scale metabolic model of Plasmodium falciparum 3D7: 9 reactions and 4 genes.
The model file names no subsystems; reactions are grouped by the subsystem or pathway that their identifiers have in BiGG, VMH, KEGG or MetaCyc, so a group may be only a fragment of its pathway.

reaction | equation | compartment | EC | gene rule | PMID
rxn41452_c0 | S-Adenosyl-L-methionine + Malonyl-acyl-carrierprotein- → S-Adenosyl-homocysteine + Malonyl-acp-methyl-ester | cytosol | 2.1.1.197 | - | -
3-oxo-glutaryl-[acp] methyl ester synthase | Malonyl-acyl-carrierprotein- + Malonyl-acp-methyl-ester ⇌ CO2 + ACP + 3-Ketoglutaryl-ACP-methyl-ester | cytosol | - | XP_966246.2 | -
3-oxo-glutaryl-[acp] methyl ester reductase | NADPH + H+ + 3-Ketoglutaryl-ACP-methyl-ester ⇌ NADP + 3-Hydroxyglutaryl-ACP-methyl-ester | cytosol | 1.1.1.100 | XP_001352100.1 | -
RXN-11477 | 3-Hydroxyglutaryl-ACP-methyl-ester → H2O + Enoylglutaryl-ACP-methyl-esters | cytosol | 4.2.1.59 | XP_001349970.1 | -
RXN-11478 | NADPH + H+ + Enoylglutaryl-ACP-methyl-esters ⇌ NADP + Glutaryl-ACP-methyl-esters | cytosol | 1.3.1.10 | XP_966137.1 | -
RXN-11479 | Malonyl-acyl-carrierprotein- + Glutaryl-ACP-methyl-esters → CO2 + ACP + 3-Ketopimeloyl-ACP-methyl-esters | cytosol | 2.3.1.41 | - | -
3-oxo-pimeloyl-[acp] methyl ester reductase | NADPH + H+ + 3-Ketopimeloyl-ACP-methyl-esters ⇌ NADP + 3-hydroxypimeloyl-ACP-methyl-esters | cytosol | 1.1.1.100 | XP_001352100.1 | -
RXN-11481 | 3-hydroxypimeloyl-ACP-methyl-esters → H2O + Enoylpimeloyl-ACP-methyl-esters | cytosol | 4.2.1.59 | XP_001349970.1 | -
RXN-11482 | NADPH + H+ + Enoylpimeloyl-ACP-methyl-esters ⇌ NADP + O-[S-(6-methoxycarbonylhexanoyl)pantetheine-4'-phosphoryl]-L-serine(1-) residue | cytosol | 1.3.1.10 | XP_966137.1 | -

Genes: XP_001352100.1, XP_966137.1, XP_001349970.1, XP_966246.2

Subsystem: biotin biosynthesis I